One subsystem of filtered-Reactions.tbl (DriesClose/Validation-PaRMMoSaHN), a genome-scale metabolic model of an organism or community that the file does not name: 4 reactions and 1 gene.

- CDPcholine + 1,2-Diacyl-sn-glycerol → H+ + CMP + Lecithin in the cytosol. CDP-choline:1,2-diacyl-sn-glycerol cholinephosphotransferase (EC 2.7.8.2, 2.7.8.16), encoded by HFBJIN_07560. KEGG R01321; MetaNetX MNXR106923.
- CDPcholine + 1-Alkyl-2-acetyl-sn-glycerol ⇌ H+ + CMP + 2-Acetyl-1-alkyl-sn-glycero-3-phosphocholine in the cytosol. CDP-choline:1-alkyl-2-acetylglycerol cholinephosphotransferase (EC 2.7.8.2, 2.7.8.16), encoded by HFBJIN_07560. KEGG R04321; MetaNetX MNXR108810.
- 1,2-Diacyl-sn-glycerol + CMP-2-trimethylaminoethylphosphonate ⇌ H+ + CMP + Diacylglyceryl-2-trimethylaminoethylphosphonate in the cytosol. CMP-N-trimethyl-2-aminoethylphosphonate:1,2-diacylglycerol cholinephosphotransferase (EC 2.7.8.2, 2.7.8.16), encoded by HFBJIN_07560. KEGG R04922; MetaNetX MNXR109221.
- CDPcholine + 1-Alkyl-2-acylglycerol ⇌ H+ + CMP + 1-Radyl-2-acyl-sn-glycero-3-phosphocholine in the cytosol. rxn07266 (EC 2.7.8.2, 2.7.8.16), encoded by HFBJIN_07560. MetaNetX MNXR95531.

Subsystem: anandamide biosynthesis II